One subsystem of Genome-scale model of Yarrowia lipolytica W29 (yhong075-sketch/iyali26_gem), a genome-scale metabolic model of Yarrowia lipolytica: 49 reactions.

1. 1D-myo-inositol 1-phosphate transport
   1D-myo-inositol 1-phosphate [endoplasmic reticulum] <=> 1D-myo-inositol 1-phosphate [cytoplasm]

2. ADP transport
   ADP [cytoplasm] <=> ADP [endoplasmic reticulum]

3. ATP transport
   ATP [cytoplasm] <=> ATP [endoplasmic reticulum]

4. CO2 transport
   CO2 [cytoplasm] <=> CO2 [endoplasmic reticulum]

5. coenzyme A transport
   CoA [cytoplasm] <=> CoA [endoplasmic reticulum]

6. dolichol phosphate transport
   dolichyl phosphate [cytoplasm] <=> dolichyl phosphate [endoplasmic reticulum]

7. ergosta-5,6,22,24,(28)-tetraen-3beta-ol transport
   ergosta-5,7,22,24(28)-tetraen-3beta-ol [cytoplasm] <=> ergosta-5,7,22,24(28)-tetraen-3beta-ol [endoplasmic reticulum]

8. ergosterol transport
   ergosterol [endoplasmic reticulum] <=> ergosterol [cytoplasm]

9. hexacosanoyl-CoA transport
   hexacosanoyl-CoA [cytoplasm] <=> hexacosanoyl-CoA [endoplasmic reticulum]

10. L-serine transport
   L-serine [cytoplasm] <=> L-serine [endoplasmic reticulum]

11. mannan transport
   mannan [cytoplasm] <=> mannan [endoplasmic reticulum]

12. NADP(+) transport
   NADP(+)_C21H28N7O17P3 [cytoplasm] <=> NADP(+)_C21H28N7O17P3 [endoplasmic reticulum]

13. NADPH transport
   NADPH [cytoplasm] <=> NADPH [endoplasmic reticulum]

14. O2 transport
   oxygen [cytoplasm] <=> oxygen [endoplasmic reticulum]

15. palmitoyl-CoA transport
   palmitoyl-CoA [cytoplasm] <=> palmitoyl-CoA [endoplasmic reticulum]

16. squalene transport
   squalene [cytoplasm] <=> squalene [endoplasmic reticulum]

17. squalene-2,3-epoxide transport
   (S)-2,3-epoxysqualene [endoplasmic reticulum] <=> (S)-2,3-epoxysqualene [cytoplasm]

18. tetracosanoyl-CoA transport
   tetracosanoyl-CoA [cytoplasm] <=> tetracosanoyl-CoA [endoplasmic reticulum]

19. water diffusion
   H2O [cytoplasm] <=> H2O [endoplasmic reticulum]

20. Dolichyl phosphate D-mannose transport
   dolichyl D-mannosyl phosphate [endoplasmic reticulum] <=> Dolichyl phosphate D-mannose [cytoplasm]

21. GDP-mannose transport
   GDP-mannose [endoplasmic reticulum] <=> GDP-alpha-D-mannose [cytoplasm]

22. GDP transport
   GDP [cytoplasm] <=> GDP [endoplasmic reticulum] + 3 H+_p+1 [cytoplasm]

23. H+ diffusion
   H+_p+1 [cytoplasm] <=> H+_p+1 [endoplasmic reticulum]

24. UMP transport
   UMP [cytoplasm] <=> UMP [endoplasmic reticulum] + 2 H+_p+1 [cytoplasm]

25. UDP transport
   UDP [cytoplasm] <=> UDP [endoplasmic reticulum] + 3 H+_p+1 [cytoplasm]

26. Sphinganine transport
   sphinganine [endoplasmic reticulum] <=> Sphinganine [cytoplasm]

27. Ceramide-1 (Sphinganine:n-C26:0) transport
   ceramide-1-(C26) [endoplasmic reticulum] <=> Ceramide-1 (Sphinganine:n-C26:0) [cytoplasm]

28. Ceramide-1 (Sphinganine:n-C24:0) transport
   ceramide-1-(C24) [endoplasmic reticulum] <=> Ceramide-1 (Sphinganine:n-C24:0) [cytoplasm]

29. Phytosphingosine transport
   Phytosphingosine [cytoplasm] <=> phytosphingosine [endoplasmic reticulum]

30. Ceramide-2 (Phytosphingosine:n-C24:0) transport
   ceramide-2-(C24) [endoplasmic reticulum] <=> Ceramide-2 (Phytosphingosine:n-C24:0) [cytoplasm]

31. Ceramide-2 (Phytosphingosine:n-C26:0) transport
   Ceramide-2 (Phytosphingosine:n-C26:0) [cytoplasm] <=> ceramide-2-(C26) [endoplasmic reticulum]

32. AC-CoA transport
   acetyl-CoA [cytoplasm] <=> Acyl-coA [endoplasmic reticulum]

33. UDP-glucose transport
   UDP-glucose [endoplasmic reticulum] <=> UDP-D-glucose [cytoplasm]

34. phosphatidate transport
   phosphatidate [endosomal membrane] <=> phosphatidate [cytoplasm]

35. mannosylinositol phosphorylceramide A (C24)_C54H106NO16P transport
   mannosylinositol phosphorylceramide A (C24) [endoplasmic reticulum] <=> mannosylinositol phosphorylceramide A (C24) [cytoplasm]

36. mannosylinositol phosphorylceramide A (C26)_C56H110NO16P transport
   mannosylinositol phosphorylceramide A (C26) [endoplasmic reticulum] <=> mannosylinositol phosphorylceramide A (C26) [cytoplasm]

37. mannosylinositol phosphorylceramide B (C24)_C54H106NO17P transport
   mannosylinositol phosphorylceramide B (C24) [endoplasmic reticulum] <=> mannosylinositol phosphorylceramide B (C24) [cytoplasm]

38. mannosylinositol phosphorylceramide B (C26)_C56H110NO17P transport
   mannosylinositol phosphorylceramide B (C26) [endoplasmic reticulum] <=> mannosylinositol phosphorylceramide B (C26) [cytoplasm]

39. Ceramide-3 (Phytosphingosine:n-C24:0OH) trasnport
   ceramide-3-(C24) [endoplasmic reticulum] <=> Ceramide-3 (Phytosphingosine:n-C24:0OH) [cytoplasm]

40. mannosylinositol phosphorylceramide C (C24)_C54H106NO18P transport
   mannosylinositol phosphorylceramide C (C24) [endoplasmic reticulum] <=> mannosylinositol phosphorylceramide C (C24) [cytoplasm]

41. mannosylinositol phosphorylceramide C (C26)_C56H110NO18P transport
   mannosylinositol phosphorylceramide C (C26) [endoplasmic reticulum] <=> mannosylinositol phosphorylceramide C (C26) [cytoplasm]

42. Ceramide-3 (Phytosphingosine:n-C26:0OH)transport
   ceramide-3-(C26) [endoplasmic reticulum] <=> Ceramide-3 (Phytosphingosine:n-C26:0OH) [cytoplasm]

43. 1,2-Diacyl-sn-glycerol transport
   1,2-Diacyl-sn-glycerol [endoplasmic reticulum] <=> 1,2-Diacyl-sn-glycerol [cytoplasm]

44. Triacylglycerol transport
   triglyceride [cytoplasm] <=> Triacylglycerol [endoplasmic reticulum]

45. Dolichyl diphosphate transport
   Dolichyl diphosphate [cytoplasm] <=> Dolichyl diphosphate [endoplasmic reticulum]

46. S_Adenosyl_L_methionine transport
   S Adenosyl L methionine [cytoplasm] <=> S-adenosyl-L-methionine [endosomal membrane]

47. S_Adenosyl_L_homocysteine transport
   S Adenosyl L homocysteine [cytoplasm] <=> S-adenosyl-L-homocysteine [endosomal membrane]

48. Dodecanoyl_CoA__n_C120CoA Transport
   Dodecanoyl CoA n [cytoplasm] <=> lauroyl-CoA [endosomal membrane]

49. acetate transport, ER-cytoplasm
   acetate [endoplasmic reticulum] <=> acetate [cytoplasm]

Subsystem: Transport, ER